Pathway: Carbon metabolism - Tolypothrix tenuis
KEGG pathway ttq01200
Organism: Tolypothrix tenuis (Prokaryotes > Bacteria > Cyanobacteriota > Tolypothrix)
The steps and any description are KEGG's general ones. This genome's genes are matched to them by orthology.
Class: Pathway map

[Reductive pentose phosphate cycle (Calvin cycle) (module M00165, complete in this genome)]
1. CO2 + D-Ribulose 1,5-bisphosphate => 3-Phospho-D-glycerate. D-Ribulose 1,5-bisphosphate + CO2 + H2O <=> 2 3-Phospho-D-glycerate (R00024, EC 4.1.1.39). Catalysed by ribulose-bisphosphate carboxylase large chain: NIES37_03950; ribulose-bisphosphate carboxylase small chain: NIES37_03930.
2. 3-Phospho-D-glycerate <=> 3-Phospho-D-glyceroyl phosphate. ATP + 3-Phospho-D-glycerate <=> ADP + 3-Phospho-D-glyceroyl phosphate (R01512, EC 2.7.2.3). Catalysed by phosphoglycerate kinase: NIES37_52070.
3. 3-Phospho-D-glyceroyl phosphate <=> D-Glyceraldehyde 3-phosphate. D-Glyceraldehyde 3-phosphate + Orthophosphate + NAD+ <=> 3-Phospho-D-glyceroyl phosphate + NADH + H+ (R01061, EC 1.2.1.12, 1.2.1.59). Catalysed by glyceraldehyde 3-phosphate dehydrogenase (phosphorylating): NIES37_63560; glyceraldehyde-3-phosphate dehydrogenase (NAD(P)+) (phosphorylating): NIES37_49730. Alternatively: D-Glyceraldehyde 3-phosphate + Orthophosphate + NADP+ <=> 3-Phospho-D-glyceroyl phosphate + NADPH + H+ (R01063, EC 1.2.1.59). Catalysed by glyceraldehyde-3-phosphate dehydrogenase (NAD(P)+) (phosphorylating): NIES37_49730.
4. D-Glyceraldehyde 3-phosphate <=> Glycerone phosphate (R01015, EC 5.3.1.1). Catalysed by triosephosphate isomerase (TIM): NIES37_07810.
5. D-Glyceraldehyde 3-phosphate + Glycerone phosphate <=> D-Fructose 1,6-bisphosphate. D-Fructose 1,6-bisphosphate <=> Glycerone phosphate + D-Glyceraldehyde 3-phosphate (R01068, EC 4.1.2.13). Catalysed by fructose-bisphosphate aldolase, class II: NIES37_44330; fructose-bisphosphate aldolase, class I: NIES37_20380.
6. D-Fructose 1,6-bisphosphate => D-Fructose 6-phosphate. D-Fructose 1,6-bisphosphate + H2O <=> D-Fructose 6-phosphate + Orthophosphate (R00762, EC 3.1.3.11). Catalysed by fructose-1,6-bisphosphatase I: NIES37_53420; fructose-1,6-bisphosphatase II / sedoheptulose-1,7-bisphosphatase: NIES37_53310.
7. D-Fructose 6-phosphate + D-Glyceraldehyde 3-phosphate <=> D-Erythrose 4-phosphate + D-Xylulose 5-phosphate (R01067, EC 2.2.1.1). Catalysed by transketolase: NIES37_15780.
8. D-Erythrose 4-phosphate + Glycerone phosphate => Sedoheptulose 1,7-bisphosphate. Sedoheptulose 1,7-bisphosphate <=> Glycerone phosphate + D-Erythrose 4-phosphate (R01829, EC 4.1.2.13). Catalysed by fructose-bisphosphate aldolase, class II: NIES37_44330; fructose-bisphosphate aldolase, class I: NIES37_20380.
9. From the product of step 7: D-Erythrose 4-phosphate + D-Fructose 6-phosphate <=> Sedoheptulose 7-phosphate + D-Glyceraldehyde 3-phosphate. Sedoheptulose 7-phosphate + D-Glyceraldehyde 3-phosphate <=> D-Erythrose 4-phosphate + D-Fructose 6-phosphate (R08575, EC 2.2.1.2). Catalysed by transaldolase: NIES37_30460, NIES37_53430, NIES37_63540.
10. From the product of step 8: Sedoheptulose 1,7-bisphosphate => Sedoheptulose 7-phosphate. Sedoheptulose 1,7-bisphosphate + H2O <=> Sedoheptulose 7-phosphate + Orthophosphate (R01845, EC 3.1.3.11, 3.1.3.37). Catalysed by fructose-1,6-bisphosphatase II / sedoheptulose-1,7-bisphosphatase: NIES37_53310.
11. Sedoheptulose 7-phosphate + D-Glyceraldehyde 3-phosphate <=> D-Ribose 5-phosphate + D-Xylulose 5-phosphate (R01641, EC 2.2.1.1). Catalysed by transketolase: NIES37_15780.
12. D-Ribose 5-phosphate <=> D-Ribulose 5-phosphate (R01056, EC 5.3.1.6). Catalysed by ribose 5-phosphate isomerase A: NIES37_59700.
13. From the product of step 11: D-Xylulose 5-phosphate <=> D-Ribulose 5-phosphate. D-Ribulose 5-phosphate <=> D-Xylulose 5-phosphate (R01529, EC 5.1.3.1). Catalysed by ribulose-phosphate 3-epimerase: NIES37_48640.
14. D-Ribulose 5-phosphate => D-Ribulose 1,5-bisphosphate. ATP + D-Ribulose 5-phosphate <=> ADP + D-Ribulose 1,5-bisphosphate (R01523, EC 2.7.1.19). Catalysed by phosphoribulokinase: NIES37_60070, NIES37_64940.

[Glycolysis (Embden-Meyerhof pathway), glucose => pyruvate (module M00001, complete in this genome)]
1. alpha-D-Glucose => alpha-D-Glucose 6-phosphate. ATP + alpha-D-Glucose <=> ADP + alpha-D-Glucose 6-phosphate (R01786, EC 2.7.1.2). Catalysed by glucokinase: NIES37_62810; glucokinase: NIES37_11370, NIES37_42300. Alternatively: Polyphosphate + alpha-D-Glucose <=> Polyphosphate + alpha-D-Glucose 6-phosphate (R02189, EC 2.7.1.63). Catalysed by polyphosphate glucokinase: NIES37_28070.
2. alpha-D-Glucose 6-phosphate <=> D-Fructose 6-phosphate (R13199, EC 5.3.1.9). Catalysed by glucose-6-phosphate isomerase: NIES37_53210.
3. D-Fructose 6-phosphate => D-Fructose 1,6-bisphosphate. ATP + D-Fructose 6-phosphate <=> ADP + D-Fructose 1,6-bisphosphate (R00756, EC 2.7.1.11). Catalysed by ATP-dependent phosphofructokinase / diphosphate-dependent phosphofructokinase: NIES37_21390, NIES37_23140.
4. D-Fructose 1,6-bisphosphate <=> Glycerone phosphate + D-Glyceraldehyde 3-phosphate. Reaction R01068 (NIES37_44330, NIES37_20380), as in step 5 of module M00165.
5. Glycerone phosphate <=> D-Glyceraldehyde 3-phosphate. Reaction R01015 (NIES37_07810), as in step 4 of module M00165.
6. D-Glyceraldehyde 3-phosphate <=> 3-Phospho-D-glyceroyl phosphate. Reaction R01061 (NIES37_63560, NIES37_49730), as in step 3 of module M00165. Alternatively: Reaction R01063 (NIES37_49730), as in step 3 of module M00165.
7. 3-Phospho-D-glyceroyl phosphate <=> 3-Phospho-D-glycerate. Reaction R01512 (NIES37_52070), as in step 2 of module M00165.
8. 3-Phospho-D-glycerate <=> 2-Phospho-D-glycerate. 2-Phospho-D-glycerate <=> 3-Phospho-D-glycerate (R01518, EC 5.4.2.12). Catalysed by 2,3-bisphosphoglycerate-independent phosphoglycerate mutase: NIES37_16660.
9. 2-Phospho-D-glycerate <=> Phosphoenolpyruvate. 2-Phospho-D-glycerate <=> Phosphoenolpyruvate + H2O (R00658, EC 4.2.1.11). Catalysed by enolase 1/2/3: NIES37_09100.
10. Phosphoenolpyruvate => Pyruvate. ATP + Pyruvate <=> ADP + Phosphoenolpyruvate (R00200, EC 2.7.1.40). Catalysed by pyruvate kinase: NIES37_03740, pykF4 (NIES37_22600), NIES37_63550.

[Pentose phosphate pathway (Pentose phosphate cycle) (module M00004, complete in this genome)]
1. beta-D-Glucose 6-phosphate => D-Glucono-1,5-lactone 6-phosphate. beta-D-Glucose 6-phosphate + NADP+ <=> D-Glucono-1,5-lactone 6-phosphate + NADPH + H+ (R02736, EC 1.1.1.363, 1.1.1.49). Catalysed by glucose-6-phosphate 1-dehydrogenase: NIES37_35830, zwf (NIES37_53440), NIES37_66870. Alternatively: beta-D-Glucose 6-phosphate + NAD+ <=> D-Glucono-1,5-lactone 6-phosphate + NADH + H+ (R10907, EC 1.1.1.363). Catalysed by glucose-6-phosphate 1-dehydrogenase: NIES37_35830, zwf, NIES37_66870.
2. D-Glucono-1,5-lactone 6-phosphate => 6-Phospho-D-gluconate. D-Glucono-1,5-lactone 6-phosphate + H2O <=> 6-Phospho-D-gluconate (R02035, EC 3.1.1.31). Catalysed by 6-phosphogluconolactonase: NIES37_12060.
3. 6-Phospho-D-gluconate => D-Ribulose 5-phosphate. 6-Phospho-D-gluconate + NADP+ <=> D-Ribulose 5-phosphate + CO2 + NADPH + H+ (R01528, EC 1.1.1.44). Catalysed by 6-phosphogluconate dehydrogenase: NIES37_55730. Alternatively: 6-Phospho-D-gluconate + NAD+ <=> D-Ribulose 5-phosphate + CO2 + NADH + H+ (R10221, EC 1.1.1.343). Catalysed by 6-phosphogluconate dehydrogenase: NIES37_55730.
4. D-Ribulose 5-phosphate <=> D-Xylulose 5-phosphate. Reaction R01529 (NIES37_48640), as in step 13 of module M00165.
5. From the product of step 3: D-Ribulose 5-phosphate <=> D-Ribose 5-phosphate. Reaction R01056 (NIES37_59700), as in step 12 of module M00165.
6. D-Ribose 5-phosphate + D-Xylulose 5-phosphate <=> Sedoheptulose 7-phosphate + D-Glyceraldehyde 3-phosphate. Reaction R01641 (NIES37_15780), as in step 11 of module M00165.
7. Sedoheptulose 7-phosphate + D-Glyceraldehyde 3-phosphate <=> D-Erythrose 4-phosphate + D-Fructose 6-phosphate. Reaction R08575 (NIES37_30460, NIES37_53430, NIES37_63540), as in step 9 of module M00165.
8. D-Erythrose 4-phosphate + D-Xylulose 5-phosphate <=> D-Fructose 6-phosphate + D-Glyceraldehyde 3-phosphate. Reaction R01067 (NIES37_15780), as in step 7 of module M00165.
9. D-Fructose 6-phosphate <=> alpha-D-Glucose 6-phosphate. Reaction R13199 (NIES37_53210), as in step 2 of module M00001.
10. alpha-D-Glucose 6-phosphate <=> beta-D-Glucose 6-phosphate (R02739, EC 5.3.1.9). Catalysed by glucose-6-phosphate isomerase: NIES37_53210.

[Glycine cleavage system (module M00621, complete in this genome)]
1. Glycine + Lipoylprotein <=> [Protein]-S8-aminomethyldihydrolipoyllysine + CO2 (R03425, EC 1.4.4.2). Catalysed by glycine cleavage system P protein (glycine dehydrogenase): NIES37_14450.
2. [Protein]-S8-aminomethyldihydrolipoyllysine + Tetrahydrofolate <=> Dihydrolipoylprotein + 5,10-Methylenetetrahydrofolate + Ammonia (R04125, EC 2.1.2.10). Catalysed by glycine cleavage system T protein (aminomethyltransferase): NIES37_14430.
3. Dihydrolipoylprotein => Lipoylprotein. Dihydrolipoylprotein + NAD+ <=> Lipoylprotein + NADH + H+ (R03815, EC 1.8.1.4). Catalysed by dihydrolipoyl dehydrogenase: NIES37_54890.
4. From the substrate of step 2: Glycine + Tetrahydrofolate => Ammonia + 5,10-Methylenetetrahydrofolate. Glycine + Tetrahydrofolate + NAD+ <=> 5,10-Methylenetetrahydrofolate + Ammonia + CO2 + NADH + H+ (R01221, EC 1.4.1.27). Catalysed by glycine cleavage system P protein (glycine dehydrogenase): NIES37_14450; dihydrolipoyl dehydrogenase: NIES37_54890; glycine cleavage system T protein (aminomethyltransferase): NIES37_14430; glycine cleavage system H protein: NIES37_14440.

[Citrate cycle, first carbon oxidation, oxaloacetate => 2-oxoglutarate (module M00010, complete in this genome)]
1. Oxaloacetate + Acetyl-CoA <=> Citrate. Citrate + CoA <=> Acetyl-CoA + H2O + Oxaloacetate (R00351, EC 2.3.3.5). Catalysed by 2-methylcitrate synthase: gltA (NIES37_43280).
2. Citrate => Isocitrate. Citrate <=> cis-Aconitate + H2O (R01325, EC 4.2.1.3). Catalysed by aconitate hydratase 2 / 2-methylisocitrate dehydratase: NIES37_22450. Then: Isocitrate <=> cis-Aconitate + H2O (R01900, EC 4.2.1.3). Catalysed by aconitate hydratase 2 / 2-methylisocitrate dehydratase: NIES37_22450. Alternatively: Citrate <=> Isocitrate (R01324, EC 4.2.1.3). Catalysed by aconitate hydratase 2 / 2-methylisocitrate dehydratase: NIES37_22450.
3. Isocitrate => 2-Oxoglutarate. Isocitrate + NADP+ <=> Oxalosuccinate + NADPH + H+ (R01899, EC 1.1.1.42). Catalysed by isocitrate dehydrogenase: icd (NIES37_64840). Then: Oxalosuccinate <=> 2-Oxoglutarate + CO2 (R00268, EC 1.1.1.42). Catalysed by isocitrate dehydrogenase: icd. Alternatively: Isocitrate + NADP+ <=> 2-Oxoglutarate + CO2 + NADPH + H+ (R00267, EC 1.1.1.42). Catalysed by isocitrate dehydrogenase: icd.

[Pyruvate oxidation, pyruvate => acetyl-CoA (module M00307, complete in this genome)]
1. Pyruvate + Thiamin diphosphate => 2-(alpha-Hydroxyethyl)thiamine diphosphate. Pyruvate + Thiamin diphosphate <=> 2-(alpha-Hydroxyethyl)thiamine diphosphate + CO2 (R00014, EC 1.2.4.1). Catalysed by pyruvate dehydrogenase E1 component subunit alpha: NIES37_44290; pyruvate dehydrogenase E1 component subunit beta: NIES37_58200.
2. 2-(alpha-Hydroxyethyl)thiamine diphosphate + Enzyme N6-(lipoyl)lysine <=> [Dihydrolipoyllysine-residue acetyltransferase] S-acetyldihydrolipoyllysine + Thiamin diphosphate (R03270, EC 1.2.4.1). Catalysed by pyruvate dehydrogenase E1 component subunit alpha: NIES37_44290; pyruvate dehydrogenase E1 component subunit beta: NIES37_58200.
3. [Dihydrolipoyllysine-residue acetyltransferase] S-acetyldihydrolipoyllysine => Acetyl-CoA + Enzyme N6-(dihydrolipoyl)lysine. Acetyl-CoA + Enzyme N6-(dihydrolipoyl)lysine <=> CoA + [Dihydrolipoyllysine-residue acetyltransferase] S-acetyldihydrolipoyllysine (R02569, EC 2.3.1.12). Catalysed by pyruvate dehydrogenase E2 component (dihydrolipoyllysine-residue acetyltransferase): NIES37_14530.
  Alternative to steps 1-3: Pyruvate => Acetyl-CoA. Pyruvate + CoA + NAD+ <=> Acetyl-CoA + CO2 + NADH + H+ (R00209, EC 1.2.1.104). Catalysed by pyruvate dehydrogenase E1 component subunit alpha: NIES37_44290; pyruvate dehydrogenase E1 component subunit beta: NIES37_58200; dihydrolipoyl dehydrogenase: NIES37_54890; pyruvate dehydrogenase E2 component (dihydrolipoyllysine-residue acetyltransferase): NIES37_14530. Alternatively: 2 Reduced ferredoxin + Acetyl-CoA + CO2 + 2 H+ <=> 2 Oxidized ferredoxin + Pyruvate + CoA (R01196, EC 1.2.7.1). Catalysed by pyruvate-ferredoxin/flavodoxin oxidoreductase: NIES37_08370, NIES37_40230. Alternatively: Pyruvate + CoA + Oxidized flavodoxin <=> Acetyl-CoA + CO2 + Reduced flavodoxin (R10866, EC 1.2.8.1). Catalysed by pyruvate-ferredoxin/flavodoxin oxidoreductase: NIES37_08370, NIES37_40230.
4. Enzyme N6-(dihydrolipoyl)lysine => Enzyme N6-(lipoyl)lysine. Enzyme N6-(dihydrolipoyl)lysine + NAD+ <=> Enzyme N6-(lipoyl)lysine + NADH + H+ (R07618, EC 1.8.1.4). Catalysed by dihydrolipoyl dehydrogenase: NIES37_54890.

[Cysteine biosynthesis, serine => cysteine (module M00021, complete in this genome)]
1. L-Serine => O-Acetyl-L-serine. L-Serine + Acetyl-CoA <=> O-Acetyl-L-serine + CoA (R00586, EC 2.3.1.30). Catalysed by serine O-acetyltransferase: NIES37_28610, NIES37_49530, NIES37_53350.
2. O-Acetyl-L-serine + Hydrogen sulfide => L-Cysteine. O-Acetyl-L-serine + Hydrogen sulfide <=> L-Cysteine + Acetate (R00897, EC 2.5.1.47). Catalysed by cysteine synthase: NIES37_54590, NIES37_68220.

[CAM (Crassulacean acid metabolism), dark (module M00168, complete in this genome)]
1. Phosphoenolpyruvate + CO2 => Oxaloacetate. Orthophosphate + Oxaloacetate <=> H2O + Phosphoenolpyruvate + CO2 (R00345, EC 4.1.1.31). Catalysed by phosphoenolpyruvate carboxylase: NIES37_43050.
2. Oxaloacetate <=> (S)-Malate. (S)-Malate + NAD+ <=> Oxaloacetate + NADH + H+ (R00342, EC 1.1.1.37). Catalysed by malate dehydrogenase: NIES37_53510.

[Reductive citrate cycle (Arnon-Buchanan cycle) (module M00173, partly present)]
1. Acetyl-CoA <=> Pyruvate. Reaction R01196 (NIES37_08370, NIES37_40230), as in the alternative to steps 1-3 of module M00307. Alternatively: Reaction R10866 (NIES37_08370, NIES37_40230), as in the alternative to steps 1-3 of module M00307.
2. Pyruvate => Phosphoenolpyruvate. ATP + Pyruvate + H2O <=> AMP + Phosphoenolpyruvate + Orthophosphate (R00199, EC 2.7.9.2). Catalysed by pyruvate, water dikinase: NIES37_03430, NIES37_11850, NIES37_22620, NIES37_64060.
3. Phosphoenolpyruvate => Oxaloacetate. Reaction R00345 (NIES37_43050), as in step 1 of module M00168.
4. Oxaloacetate <=> (S)-Malate. Reaction R00342 (NIES37_53510), as in step 2 of module M00168.
5. (S)-Malate <=> Fumarate. Reaction R01082. No gene is listed for this step.
6. Fumarate <=> Succinate. Quinone + Succinate <=> Hydroquinone + Fumarate (R02164, EC 1.3.5.1). Catalysed by succinate dehydrogenase flavoprotein subunit: NIES37_07620; succinate dehydrogenase iron-sulfur subunit: NIES37_18140.
7. Succinate <=> Succinyl-CoA. ATP + Succinate + CoA <=> ADP + Orthophosphate + Succinyl-CoA (R00405, EC 6.2.1.5). Catalysed by succinyl-CoA synthetase alpha subunit: NIES37_46010; succinyl-CoA synthetase beta subunit: NIES37_46020.
8. Succinyl-CoA <=> 2-Oxoglutarate. Reaction R01197. No gene is listed for this step.
9. 2-Oxoglutarate <=> Isocitrate. Reaction R00267 (icd), as in step 3 of module M00010.
10. Isocitrate => cis-Aconitate. Reaction R01900 (NIES37_22450), as in step 2 of module M00010.
11. cis-Aconitate => Citrate. Reaction R01325 (NIES37_22450), as in step 2 of module M00010.
12. Citrate => (3S)-Citryl-CoA. Reaction R01322. No gene is listed for this step.
13. (3S)-Citryl-CoA => Oxaloacetate + Acetyl-CoA. Reaction R00354. No gene is listed for this step.

[Photorespiration (module M00532, partly present)]
1. D-Ribulose 1,5-bisphosphate => 2-Phosphoglycolate + 3-Phospho-D-glycerate. D-Ribulose 1,5-bisphosphate + Oxygen <=> 3-Phospho-D-glycerate + 2-Phosphoglycolate (R03140, EC 4.1.1.39). Catalysed by ribulose-bisphosphate carboxylase large chain: NIES37_03950; ribulose-bisphosphate carboxylase small chain: NIES37_03930.
2. 2-Phosphoglycolate => Glycolate. Reaction R01334. No gene is listed for this step.
3. Glycolate + Oxygen => Glyoxylate + Hydrogen peroxide. Reaction R00475. No gene is listed for this step.
4. Hydrogen peroxide => Oxygen. 2 Hydrogen peroxide <=> Oxygen + 2 H2O (R00009, EC 1.11.1.6). Catalysed by catalase: katE (NIES37_26550).
5. From the product of step 3: Glyoxylate + L-Glutamate => 2-Oxoglutarate + Glycine. Glycine + 2-Oxoglutarate <=> Glyoxylate + L-Glutamate (R00372, EC 2.6.1.44). Catalysed by alanine-glyoxylate transaminase / serine-glyoxylate transaminase / serine-pyruvate transaminase: NIES37_19330.
  Alternative to step 5: Glyoxylate => Glycine. L-Alanine + Glyoxylate <=> Pyruvate + Glycine (R00369, EC 2.6.1.44). Catalysed by alanine-glyoxylate transaminase / serine-glyoxylate transaminase / serine-pyruvate transaminase: NIES37_19330.
6. Glycine => L-Serine. 5,10-Methylenetetrahydrofolate + Glycine + H2O <=> Tetrahydrofolate + L-Serine (R00945, EC 2.1.2.1). Catalysed by glycine hydroxymethyltransferase: NIES37_03070.
7. L-Serine + Glyoxylate <=> Hydroxypyruvate + Glycine (R00588, EC 2.6.1.45). Catalysed by alanine-glyoxylate transaminase / serine-glyoxylate transaminase / serine-pyruvate transaminase: NIES37_19330.
8. Hydroxypyruvate => D-Glycerate. Reaction R01388 or R01392. No gene is listed for this step.
9. D-Glycerate => 3-Phospho-D-glycerate. ATP + D-Glycerate <=> ADP + 3-Phospho-D-glycerate (R01514, EC 2.7.1.31). Catalysed by D-glycerate 3-kinase: NIES37_54460.
10. From the product of step 7: Glycine => Ammonia. Reaction R01221 (NIES37_14450, NIES37_54890, NIES37_14430, NIES37_14440), as in step 4 of module M00621.

[Serine biosynthesis, glycerate-3P => serine (module M00020, partly present)]
1. 3-Phospho-D-glycerate => 3-Phosphonooxypyruvate. 3-Phospho-D-glycerate + NAD+ <=> 3-Phosphonooxypyruvate + NADH + H+ (R01513, EC 1.1.1.95). Catalysed by D-3-phosphoglycerate dehydrogenase / 2-oxoglutarate reductase: NIES37_30700.
2. 3-Phosphonooxypyruvate => O-Phospho-L-serine. O-Phospho-L-serine + 2-Oxoglutarate <=> 3-Phosphonooxypyruvate + L-Glutamate (R04173, EC 2.6.1.52). Catalysed by phosphoserine aminotransferase: NIES37_59090.
3. O-Phospho-L-serine => L-Serine. Reaction R00582. No gene is listed for this step.

[Further reactions]
  Acetyl-CoA => Malonyl-CoA. ATP + Acetyl-CoA + HCO3- <=> ADP + Orthophosphate + Malonyl-CoA (R00742, EC 6.4.1.2). Catalysed by acetyl-CoA carboxylase, biotin carboxylase subunit: NIES37_18080; acetyl-CoA carboxylase carboxyl transferase subunit alpha: NIES37_04880; acetyl-CoA carboxylase carboxyl transferase subunit beta: NIES37_30980; acetyl-CoA carboxylase biotin carboxyl carrier protein: NIES37_49680.
  (S)-Malate <=> Pyruvate. (S)-Malate + NAD+ <=> Pyruvate + CO2 + NADH + H+ (R00214, EC 1.1.1.38). Catalysed by malate dehydrogenase (oxaloacetate-decarboxylating): NIES37_48420.
  Acetate <=> Acetyl phosphate. ATP + Acetate <=> ADP + Acetyl phosphate (R00315, EC 2.7.2.1). Catalysed by acetate kinase: NIES37_41080.
  Acetate => Acetyl-CoA. ATP + Acetate + CoA <=> AMP + Diphosphate + Acetyl-CoA (R00235, EC 6.2.1.1). Catalysed by acetyl-CoA synthetase: NIES37_11990.
  10-Formyltetrahydrofolate => 5,10-Methenyltetrahydrofolate. 5,10-Methenyltetrahydrofolate + H2O <=> 10-Formyltetrahydrofolate + H+ (R01655, EC 3.5.4.9). Catalysed by methylenetetrahydrofolate dehydrogenase (NADP+) / methenyltetrahydrofolate cyclohydrolase: NIES37_34600.
  5,10-Methenyltetrahydrofolate => 5,10-Methylenetetrahydrofolate. 5,10-Methylenetetrahydrofolate + NADP+ <=> 5,10-Methenyltetrahydrofolate + NADPH (R01220, EC 1.5.1.5). Catalysed by methylenetetrahydrofolate dehydrogenase (NADP+) / methenyltetrahydrofolate cyclohydrolase: NIES37_34600.
  5,10-Methylenetetrahydrofolate => 5-Methyltetrahydrofolate. 5-Methyltetrahydrofolate + NAD+ <=> 5,10-Methylenetetrahydrofolate + NADH + H+ (R07168, EC 1.5.1.54). Catalysed by methylenetetrahydrofolate reductase (NADH): NIES37_16060.
  3-Oxopropanoate => Acetyl-CoA. 3-Oxopropanoate + CoA + NAD+ <=> Acetyl-CoA + CO2 + NADH + H+ (R00705, EC 1.2.1.18, 1.2.1.27). Catalysed by malonate-semialdehyde dehydrogenase (acetylating) / methylmalonate-semialdehyde dehydrogenase: NIES37_47720.
  3-Oxopropanoate => Acetyl-CoA. 3-Oxopropanoate + CoA + NADP+ <=> Acetyl-CoA + CO2 + NADPH + H+ (R00706, EC 1.2.1.18). Catalysed by malonate-semialdehyde dehydrogenase (acetylating) / methylmalonate-semialdehyde dehydrogenase: NIES37_47720.
  2-Dehydro-3-deoxy-6-phospho-D-gluconate <=> D-Glyceraldehyde 3-phosphate + Pyruvate (R05605, EC 4.1.2.14). Catalysed by 2-dehydro-3-deoxyphosphogluconate aldolase / (4S)-4-hydroxy-2-oxoglutarate aldolase: NIES37_26720.
  D-Ribose 5-phosphate <=> 5-Phospho-alpha-D-ribose 1-diphosphate. ATP + D-Ribose 5-phosphate <=> AMP + 5-Phospho-alpha-D-ribose 1-diphosphate (R01049, EC 2.7.6.1). Catalysed by ribose-phosphate pyrophosphokinase: NIES37_09610.
  2-Oxoglutarate <=> L-Glutamate. L-Glutamate + NADP+ + H2O <=> 2-Oxoglutarate + Ammonia + NADPH + H+ (R00248, EC 1.4.1.3). Catalysed by glutamate dehydrogenase (NAD(P)+): NIES37_12760.
  (Z)-But-2-ene-1,2,3-tricarboxylate <=> (2S,3R)-3-Hydroxybutane-1,2,3-tricarboxylate. (2S,3R)-3-Hydroxybutane-1,2,3-tricarboxylate <=> (Z)-But-2-ene-1,2,3-tricarboxylate + H2O (R04425, EC 4.2.1.99). Catalysed by aconitate hydratase 2 / 2-methylisocitrate dehydratase: NIES37_22450.
  2-Oxoglutarate => Succinyl-CoA. 2-Oxoglutarate + CoA + NAD+ <=> Succinyl-CoA + CO2 + NADH + H+ (R08549, EC 1.2.1.105). Catalysed by dihydrolipoyl dehydrogenase: NIES37_54890.
  alpha-D-Glucose 6-phosphate <=> beta-D-Fructose 6-phosphate (R02740, EC 5.3.1.9). Catalysed by glucose-6-phosphate isomerase: NIES37_53210.
  L-Serine => Ammonia + Pyruvate. L-Serine <=> Pyruvate + Ammonia (R00220, EC 4.3.1.19). Catalysed by threonine dehydratase: NIES37_29430.
  D-Gluconic acid => 6-Phospho-D-gluconate. ATP + D-Gluconic acid <=> ADP + 6-Phospho-D-gluconate (R01737, EC 2.7.1.12). Catalysed by gluconokinase: NIES37_20220.
  Formaldehyde => Formate. S-Formylglutathione + H2O <=> Formate + Glutathione (R00527, EC 3.1.2.12). Catalysed by S-formylglutathione hydrolase: aroE (NIES37_60770).
  Formaldehyde => Formate. S-(Hydroxymethyl)glutathione + NAD+ <=> S-Formylglutathione + NADH + H+ (R06983, EC 1.1.1.284). Catalysed by S-(hydroxymethyl)glutathione dehydrogenase / alcohol dehydrogenase: NIES37_63620.
  Links beta-D-Glucose and D-Glucono-1,5-lactone. beta-D-Glucose + NAD+ <=> D-Glucono-1,5-lactone + NADH + H+ (R01520, EC 1.1.1.47). Catalysed by glucose 1-dehydrogenase: NIES37_23730, NIES37_32730, NIES37_35880.
  Links beta-D-Glucose and D-Glucono-1,5-lactone. beta-D-Glucose + NADP+ <=> D-Glucono-1,5-lactone + NADPH + H+ (R01521, EC 1.1.1.47). Catalysed by glucose 1-dehydrogenase: NIES37_23730, NIES37_32730, NIES37_35880.

[Modules complete in this genome]
  Cysteine biosynthesis, serine => cysteine (M00021)
  Citrate cycle, first carbon oxidation, oxaloacetate => 2-oxoglutarate (M00010)
  Glycolysis, core module involving three-carbon compounds (M00002)
  Pentose phosphate pathway (Pentose phosphate cycle) (M00004)
  PRPP biosynthesis, ribose-5P => PRPP (M00005)
  Pentose phosphate pathway, oxidative phase, glucose-6P => ribulose-5P (M00006)
  Glycolysis (Embden-Meyerhof pathway), glucose => pyruvate (M00001)
  Pentose phosphate pathway, non-oxidative phase, fructose-6P => ribose-5P (M00007)
  Glycine cleavage system (M00621)
  CAM (Crassulacean acid metabolism), dark (M00168)
  Pyruvate oxidation, pyruvate => acetyl-CoA (M00307)
  Reductive pentose phosphate cycle (Calvin cycle) (M00165)
